One subsystem of AGORA2 Lactobacillus plantarum 16, a genome-scale metabolic model of Lactobacillus plantarum 16, version 2.01: 17 reactions and 23 genes.
Reactions are grouped by the subsystem they have in other AGORA2 strains.

- S-Adenosyl-L-methionine + zymosterol <=> S-Adenosyl-L-homocysteine + Fecosterol + proton in the cytoplasm. S-Adenosyl-L-methionine:zymosterol C-methyltransferase, encoded by C7M33_RS14185 [WP_003640579.1] or LP16_RS07250.
- S-Adenosyl-L-methionine + Cycloartenol <=> 24-Methylenecycloartanol + S-Adenosyl-L-homocysteine + proton in the cytoplasm. S-Adenosyl-L-methionine: Cycloartenol Methyltransferase, encoded by C7M33_RS14185 [WP_003640579.1] or LP16_RS07250.
- S-Adenosyl-L-methionine + Apigenin <=> Acacetin + S-Adenosyl-L-homocysteine + proton in the cytoplasm. S-Adenosyl-L-methionine:5,7,4-trihydroxyflavone 4-O-methyltransferase, encoded by WP_003645106.1 or LP16_RS12510 or LP16_RS06555 or C7M33_RS04355 [WP_003642409.1].
- Caffeoyl-CoA + Pelargonidin 3,5-di-beta-D-glucoside <=> Coenzyme A + proton + Pelargonidin 3-glucoside 5-caffeoylglucoside in the cytoplasm. hydroxycinnamoyl-CoA:anthocyanidin 3,5-diglucoside 5-O-glucoside-6-O-hydroxycinnamoyltransferase, encoded by LP16_RS02035.
- Caffeoyl-CoA + Delphinidin 3,5-diglucoside <=> Coenzyme A + Delphinidin 3-glucoside 5-caffoyl-glucoside + proton in the cytoplasm. hydroxycinnamoyl-CoA:anthocyanidin 3,5-diglucoside 5-O-glucoside-6-O-hydroxycinnamoyltransferase, encoded by LP16_RS02035.
- 4-coumaroyl-CoA(4-) + Pelargonidin 3,5-di-beta-D-glucoside <=> Pelargonidin 3-O-beta-D-glucoside 5-O-(6-coumaroyl-beta-D-glucoside) + Coenzyme A in the cytoplasm. hydroxycinnamoyl-CoA:anthocyanidin 3,5-diglucoside 5-O-glucoside-6-O-hydroxycinnamoyltransferase, encoded by LP16_RS02035.
- 4-coumaroyl-CoA(4-) + Delphinidin 3,5-diglucoside <=> Delphinidin 3-O-beta-D-glucoside 5-O-(6-coumaroyl-beta-D-glucoside) + Coenzyme A in the cytoplasm. hydroxycinnamoyl-CoA:anthocyanidin 3,5-diglucoside 5-O-glucoside-6-O-hydroxycinnamoyltransferase, encoded by LP16_RS02035.
- Caffeoyl-CoA + Cyanin <=> Cyanidin 3-glucoside 5-caffeoylglucoside + Coenzyme A + proton in the cytoplasm. hydroxycinnamoyl-CoA:anthocyanidin 3,5-diglucoside 5-O-glucoside-6-O-hydroxycinnamoyltransferase, encoded by LP16_RS02035.
- 4-coumaroyl-CoA(4-) + Cyanin <=> Cyanidin 3-O-beta-D-glucoside 5-O-(6-coumaroyl-beta-D-glucoside) + Coenzyme A in the cytoplasm. hydroxycinnamoyl-CoA:anthocyanidin 3,5-diglucoside 5-O-glucoside-6-O-hydroxycinnamoyltransferase, encoded by LP16_RS02035.
- 4-Methylumbelliferyl acetate + Water <=> Acetate + proton + Hymecromone in the cytoplasm. 4-Methylumbelliferyl-acetate acylhydrolase, encoded by LP16_RS10535.
- Nicotinamide adenine dinucleotide + (R)-Mandelate <=> Benzoylformate + proton + Nicotinamide adenine dinucleotide - reduced in the cytoplasm. (R)-mandelate:NAD+ 2-oxidoreductase, encoded by C7M33_RS01970 [WP_003642703.1] or LP16_RS10275.
- Water + Nicotinamide adenine dinucleotide + (R)-(+)-Citronellal <=> Citronellate + 2 proton + Nicotinamide adenine dinucleotide - reduced in the cytoplasm. (R)-(+)-Citronellal:NAD+ Oxidoreductase, encoded by C7M33_RS01970 [WP_003642703.1] or LP16_RS10275.
- Water + Nicotinamide adenine dinucleotide + (S)-3,7-Dimethyloct-6-enal <=> Citronellate + 2 proton + Nicotinamide adenine dinucleotide - reduced in the cytoplasm. (S)-(-)-Citronellal:NAD+ Oxidoreductase, encoded by C7M33_RS01970 [WP_003642703.1] or LP16_RS10275.
- Nicotinamide adenine dinucleotide phosphate + Thiomorpholine 3-carboxylate <=> 3,4-Dehydrothiomorpholine-3-carboxylate + proton + Nicotinamide adenine dinucleotide phosphate - reduced in the cytoplasm. thiomorpholine-3-carboxylate:NADP+ 5,6-oxidoreductase, encoded by C7M33_RS12270 [WP_003643097.1] or WP_003646320.1 or WP_016527275.1 or C7M33_RS02555 [WP_003642583.1] or C7M33_RS04610 [WP_003642469.1] or WP_016526994.1.
- Nicotinamide adenine dinucleotide + Thiomorpholine 3-carboxylate <=> 3,4-Dehydrothiomorpholine-3-carboxylate + proton + Nicotinamide adenine dinucleotide - reduced in the cytoplasm. thiomorpholine-3-carboxylate:NAD+ 5,6-oxidoreductase, encoded by C7M33_RS04610 [WP_003642469.1] or WP_016526994.1 or C7M33_RS12270 [WP_003643097.1] or C7M33_RS02555 [WP_003642583.1] or WP_016527275.1 or WP_003646320.1.
- Violaxanthin <=> Neoxanthin in the cytoplasm. violaxanthin-neoxanthin isomerase (epoxide-opening), encoded by WP_015640883.1 or C7M33_RS00500 [WP_003640836.1] or LP16_RS12490 or LP16_RS02560 or WP_003644030.1 or C7M33_RS02790 [WP_003645837.1] or WP_003644391.1.
- 9-cis-Neoxanthin <=> 9-cis-Violaxanthin in the cytoplasm. violaxanthin-neoxanthin isomerase (epoxide-opening), encoded by LP16_RS02560 or WP_003644030.1 or C7M33_RS02790 [WP_003645837.1] or WP_003644391.1 or C7M33_RS00500 [WP_003640836.1] or WP_015640883.1 or LP16_RS12490.

Subsystem: Flavonoid, isoflavonoid, and polyphenol metabolism